One subsystem of 2016_03_22_sbml_test (marichards/methanococcus), a genome-scale metabolic model of an organism or community that the file does not name: 8 reactions and 5 genes.

1. GTP 7,8-8,9-dihydrolase, EC 3.5.4.16
   H2O + GTP → Formamidopyrimidine nucleoside triphosphate  (cytosol)
   Genes: kb|g.575.peg.34

2. Formamidopyrimidine nucleoside triphosphate 7,8-8,9-dihydrolase, EC 3.5.4.16
   H2O + Formamidopyrimidine nucleoside triphosphate ⇌ H+ + 2,5-Diaminopyrimidine nucleoside triphosphate + Formate  (cytosol)
   Genes: kb|g.575.peg.34

3. GTP 7,8-8,9-dihydrolase, EC 3.5.4.16, 6.-.-.-
   2,5-Diaminopyrimidine nucleoside triphosphate ⇌ 2,5-Diamino-6-(5'-triphosphoryl-3',4'-trihydroxy-2'-oxopentyl)- amino-4-oxopyrimidine  (cytosol)
   Genes: kb|g.575.peg.34

4. 2-Amino-4-hydroxy-6-(erythro-1,2,3-trihydroxypropyl), EC 3.5.4.16
   2,5-Diamino-6-(5'-triphosphoryl-3',4'-trihydroxy-2'-oxopentyl)- amino-4-oxopyrimidine → H2O + 7,8-Dihydroneopterin 3'-triphosphate  (cytosol)
   Genes: kb|g.575.peg.34

5. GTP 7,8-8,9-dihydrolase, EC 3.5.4.16
   H2O + GTP → H+ + Formate + 7,8-Dihydroneopterin 3'-triphosphate  (cytosol)
   Genes: kb|g.575.peg.34

6. Sedoheptulose-7-phosphate:D-glyceraldehyde-3-phosphate, EC 2.2.1.2
   Sedoheptulose7-phosphate + Glyceraldehyde3-phosphate ⇌ D-fructose-6-phosphate + D-Erythrose4-phosphate  (cytosol)
   Genes: kb|g.575.peg.1308

7. dUTP nucleotidohydrolase, EC 3.6.1.19, 3.6.1.23
   H2O + dUTP → PPi + dUMP  (cytosol)
   Genes: kb|g.575.peg.1075 or kb|g.575.peg.1426

8. chorismate:L-glutamine aminotransferase, EC 2.6.1.85
   L-Glutamine + Chorismate ⇌ L-Glutamate + ADC  (cytosol)
   Genes: kb|g.575.peg.1005

Subsystem: Folate Biosynthesis